# Lipoic acid metabolism - Pseudoalteromonas sp. R3
KEGG pathway psrr00785
Organism: Pseudoalteromonas sp. R3 (Prokaryotes > Bacteria > other Gammaproteobacteria > Pseudoalteromonas)
Derived from the reference map by orthology, which does not show that the pathway is active here.
Class: Metabolism > Metabolism of cofactors and vitamins

## Pyruvate oxidation, pyruvate => acetyl-CoA (module M00307, complete in this genome)
(1) Pyruvate + Thiamin diphosphate => 2-(alpha-Hydroxyethyl)thiamine diphosphate. Pyruvate + Thiamin diphosphate <=> 2-(alpha-Hydroxyethyl)thiamine diphosphate + CO2 (R00014, EC 1.2.4.1). Catalysed by pyruvate dehydrogenase E1 component: aceE (ELR70_21050).
(2) 2-(alpha-Hydroxyethyl)thiamine diphosphate + Enzyme N6-(lipoyl)lysine <=> [Dihydrolipoyllysine-residue acetyltransferase] S-acetyldihydrolipoyllysine + Thiamin diphosphate (R03270, EC 1.2.4.1). Catalysed by pyruvate dehydrogenase E1 component: aceE.
(3) [Dihydrolipoyllysine-residue acetyltransferase] S-acetyldihydrolipoyllysine => Acetyl-CoA + Enzyme N6-(dihydrolipoyl)lysine. Acetyl-CoA + Enzyme N6-(dihydrolipoyl)lysine <=> CoA + [Dihydrolipoyllysine-residue acetyltransferase] S-acetyldihydrolipoyllysine (R02569, EC 2.3.1.12). Catalysed by pyruvate dehydrogenase E2 component (dihydrolipoyllysine-residue acetyltransferase): ELR70_21045.
- Alternative to steps 1-3: Pyruvate => Acetyl-CoA. Pyruvate + CoA + NAD+ <=> Acetyl-CoA + CO2 + NADH + H+ (R00209, EC 1.2.1.104). Catalysed by pyruvate dehydrogenase E1 component: aceE; dihydrolipoyl dehydrogenase: ELR70_02550, lpdA (ELR70_21040); pyruvate dehydrogenase E2 component (dihydrolipoyllysine-residue acetyltransferase): ELR70_21045.
(4) Enzyme N6-(dihydrolipoyl)lysine <=> Enzyme N6-(lipoyl)lysine. Enzyme N6-(dihydrolipoyl)lysine + NAD+ <=> Enzyme N6-(lipoyl)lysine + NADH + H+ (R07618, EC 1.8.1.4). Catalysed by dihydrolipoyl dehydrogenase: ELR70_02550, lpdA.

## Lipoic acid biosynthesis, plants and bacteria, octanoyl-ACP => dihydrolipoyl-E2/H (module M00881, complete in this genome)
(1) Octanoyl-[acp] => [Lipoyl-carrier protein E2]-N6-octanoyl-L-lysine. Octanoyl-[acp] + Lipoyl-carrier protein E2 <=> [Lipoyl-carrier protein E2]-N6-octanoyl-L-lysine + Acyl-carrier protein (R12427, EC 2.3.1.181). Catalysed by lipoyl(octanoyl) transferase: lipB (ELR70_10595).
(2) [Lipoyl-carrier protein E2]-N6-octanoyl-L-lysine => Enzyme N6-(dihydrolipoyl)lysine. [Lipoyl-carrier protein E2]-N6-octanoyl-L-lysine + [Fe-S] cluster scaffold protein carrying a [4Fe-4S]2+ cluster + 2 S-Adenosyl-L-methionine + 2 Reduced [2Fe-2S] ferredoxin + 8 H+ <=> Enzyme N6-(dihydrolipoyl)lysine + [Fe-S] cluster scaffold protein + 2 Hydrogen sulfide + 4 Fe2+ + 2 L-Methionine + 2 5'-Deoxyadenosine + 2 Oxidized [2Fe-2S] ferredoxin (R12423, EC 2.8.1.8). Catalysed by lipoyl synthase: lipA (ELR70_10590).
(3) From the substrate of step 1: Octanoyl-[acp] => [Glycine cleavage system H]-N6-octanoyl-L-lysine. Octanoyl-[acp] + Glycine cleavage system H <=> [Glycine cleavage system H]-N6-octanoyl-L-lysine + Acyl-carrier protein (R12428, EC 2.3.1.181). Catalysed by lipoyl(octanoyl) transferase: lipB.
(4) [Glycine cleavage system H]-N6-octanoyl-L-lysine => Dihydrolipoylprotein. [Glycine cleavage system H]-N6-octanoyl-L-lysine + [Fe-S] cluster scaffold protein carrying a [4Fe-4S]2+ cluster + 2 S-Adenosyl-L-methionine + 2 Reduced [2Fe-2S] ferredoxin + 8 H+ <=> Dihydrolipoylprotein + [Fe-S] cluster scaffold protein + 2 Hydrogen sulfide + 4 Fe2+ + 2 L-Methionine + 2 5'-Deoxyadenosine + 2 Oxidized [2Fe-2S] ferredoxin (R12424, EC 2.8.1.8). Catalysed by lipoyl synthase: lipA.

## Glycine cleavage system (module M00621, complete in this genome)
(1) Glycine + Lipoylprotein <=> [Protein]-S8-aminomethyldihydrolipoyllysine + CO2 (R03425, EC 1.4.4.2). Catalysed by glycine cleavage system P protein (glycine dehydrogenase): ELR70_10065.
(2) [Protein]-S8-aminomethyldihydrolipoyllysine + Tetrahydrofolate <=> Dihydrolipoylprotein + 5,10-Methylenetetrahydrofolate + Ammonia (R04125, EC 2.1.2.10). Catalysed by glycine cleavage system T protein (aminomethyltransferase): gcvT (ELR70_10055).
(3) Dihydrolipoylprotein <=> Lipoylprotein. Dihydrolipoylprotein + NAD+ <=> Lipoylprotein + NADH + H+ (R03815, EC 1.8.1.4). Catalysed by dihydrolipoyl dehydrogenase: ELR70_02550, lpdA.
(4) From the substrate of step 2: Glycine + Tetrahydrofolate => Ammonia + 5,10-Methylenetetrahydrofolate. Glycine + Tetrahydrofolate + NAD+ <=> 5,10-Methylenetetrahydrofolate + Ammonia + CO2 + NADH + H+ (R01221, EC 1.4.1.27). Catalysed by glycine cleavage system P protein (glycine dehydrogenase): ELR70_10065; dihydrolipoyl dehydrogenase: ELR70_02550, lpdA; glycine cleavage system T protein (aminomethyltransferase): gcvT; glycine cleavage system H protein: gcvH (ELR70_10060).

## Further reactions
- Links Enzyme N6-(dihydrolipoyl)lysine + 2-Methylpropanoyl-CoA and [Dihydrolipoyllysine-residue (2-methylpropanoyl)transferase] S-(2-methylpropanoyl)dihydrolipoyllysine. 2-Methylpropanoyl-CoA + Enzyme N6-(dihydrolipoyl)lysine <=> CoA + [Dihydrolipoyllysine-residue (2-methylpropanoyl)transferase] S-(2-methylpropanoyl)dihydrolipoyllysine (R02662, EC 2.3.1.168). Catalysed by 2-oxoisovalerate dehydrogenase E2 component (dihydrolipoyl transacylase): ELR70_14295.
- Links Enzyme N6-(dihydrolipoyl)lysine + (S)-2-Methylbutanoyl-CoA and [Dihydrolipoyllysine-residue (2-methylpropanoyl)transferase] S-(2-methylbutanoyl)dihydrolipoyllysine. (S)-2-Methylbutanoyl-CoA + Enzyme N6-(dihydrolipoyl)lysine <=> CoA + [Dihydrolipoyllysine-residue (2-methylpropanoyl)transferase] S-(2-methylbutanoyl)dihydrolipoyllysine (R03174, EC 2.3.1.168). Catalysed by 2-oxoisovalerate dehydrogenase E2 component (dihydrolipoyl transacylase): ELR70_14295.
- Links Enzyme N6-(dihydrolipoyl)lysine + 3-Methylbutanoyl-CoA and [Dihydrolipoyllysine-residue (2-methylpropanoyl)transferase] S-(3-methylbutanoyl)dihydrolipoyllysine. 3-Methylbutanoyl-CoA + Enzyme N6-(dihydrolipoyl)lysine <=> CoA + [Dihydrolipoyllysine-residue (2-methylpropanoyl)transferase] S-(3-methylbutanoyl)dihydrolipoyllysine (R04097, EC 2.3.1.168). Catalysed by 2-oxoisovalerate dehydrogenase E2 component (dihydrolipoyl transacylase): ELR70_14295.
- 2-Oxoglutarate + Thiamin diphosphate => 3-Carboxy-1-hydroxypropyl-ThPP. 2-Oxoglutarate + Thiamin diphosphate <=> 3-Carboxy-1-hydroxypropyl-ThPP + CO2 (R00621, EC 1.2.4.2). Catalysed by 2-oxoglutarate dehydrogenase E1 component: sucA (ELR70_16185).
- 3-Carboxy-1-hydroxypropyl-ThPP + Enzyme N6-(lipoyl)lysine <=> [Dihydrolipoyllysine-residue succinyltransferase] S-succinyldihydrolipoyllysine + Thiamin diphosphate (R03316, EC 1.2.4.2). Catalysed by 2-oxoglutarate dehydrogenase E1 component: sucA.
- Links Thiamin diphosphate + 3-Methyl-2-oxobutanoic acid and 2-Methyl-1-hydroxypropyl-ThPP. 3-Methyl-2-oxobutanoic acid + Thiamin diphosphate <=> 2-Methyl-1-hydroxypropyl-ThPP + CO2 (R07599, EC 1.2.4.4). Catalysed by 2-oxoisovalerate dehydrogenase E1 component subunit alpha: ELR70_14285; 2-oxoisovalerate dehydrogenase E1 component subunit beta: ELR70_14290.
- Links 2-Methyl-1-hydroxypropyl-ThPP + Enzyme N6-(lipoyl)lysine and Thiamin diphosphate + [Dihydrolipoyllysine-residue (2-methylpropanoyl)transferase] S-(2-methylpropanoyl)dihydrolipoyllysine. 2-Methyl-1-hydroxypropyl-ThPP + Enzyme N6-(lipoyl)lysine <=> [Dihydrolipoyllysine-residue (2-methylpropanoyl)transferase] S-(2-methylpropanoyl)dihydrolipoyllysine + Thiamin diphosphate (R07600, EC 1.2.4.4). Catalysed by 2-oxoisovalerate dehydrogenase E1 component subunit alpha: ELR70_14285; 2-oxoisovalerate dehydrogenase E1 component subunit beta: ELR70_14290.
- Links Thiamin diphosphate + 4-Methyl-2-oxopentanoate and 3-Methyl-1-hydroxybutyl-ThPP. 4-Methyl-2-oxopentanoate + Thiamin diphosphate <=> 3-Methyl-1-hydroxybutyl-ThPP + CO2 (R07601, EC 1.2.4.4). Catalysed by 2-oxoisovalerate dehydrogenase E1 component subunit alpha: ELR70_14285; 2-oxoisovalerate dehydrogenase E1 component subunit beta: ELR70_14290.
- Links 3-Methyl-1-hydroxybutyl-ThPP + Enzyme N6-(lipoyl)lysine and Thiamin diphosphate + [Dihydrolipoyllysine-residue (2-methylpropanoyl)transferase] S-(3-methylbutanoyl)dihydrolipoyllysine. 3-Methyl-1-hydroxybutyl-ThPP + Enzyme N6-(lipoyl)lysine <=> [Dihydrolipoyllysine-residue (2-methylpropanoyl)transferase] S-(3-methylbutanoyl)dihydrolipoyllysine + Thiamin diphosphate (R07602, EC 1.2.4.4). Catalysed by 2-oxoisovalerate dehydrogenase E1 component subunit alpha: ELR70_14285; 2-oxoisovalerate dehydrogenase E1 component subunit beta: ELR70_14290.
- Links Thiamin diphosphate + (S)-3-Methyl-2-oxopentanoic acid and 2-Methyl-1-hydroxybutyl-ThPP. (S)-3-Methyl-2-oxopentanoic acid + Thiamin diphosphate <=> 2-Methyl-1-hydroxybutyl-ThPP + CO2 (R07603, EC 1.2.4.4). Catalysed by 2-oxoisovalerate dehydrogenase E1 component subunit alpha: ELR70_14285; 2-oxoisovalerate dehydrogenase E1 component subunit beta: ELR70_14290.
- Links 2-Methyl-1-hydroxybutyl-ThPP + Enzyme N6-(lipoyl)lysine and Thiamin diphosphate + [Dihydrolipoyllysine-residue (2-methylpropanoyl)transferase] S-(2-methylbutanoyl)dihydrolipoyllysine. 2-Methyl-1-hydroxybutyl-ThPP + Enzyme N6-(lipoyl)lysine <=> [Dihydrolipoyllysine-residue (2-methylpropanoyl)transferase] S-(2-methylbutanoyl)dihydrolipoyllysine + Thiamin diphosphate (R07604, EC 1.2.4.4). Catalysed by 2-oxoisovalerate dehydrogenase E1 component subunit alpha: ELR70_14285; 2-oxoisovalerate dehydrogenase E1 component subunit beta: ELR70_14290.
- [Dihydrolipoyllysine-residue succinyltransferase] S-glutaryldihydrolipoyllysine => Enzyme N6-(dihydrolipoyl)lysine + Glutaryl-CoA. Glutaryl-CoA + Enzyme N6-(dihydrolipoyl)lysine <=> CoA + [Dihydrolipoyllysine-residue succinyltransferase] S-glutaryldihydrolipoyllysine (R02571, EC 2.3.1.61). Catalysed by 2-oxoglutarate dehydrogenase E2 component (dihydrolipoamide succinyltransferase): odhB (ELR70_16180).
- [Dihydrolipoyllysine-residue succinyltransferase] S-succinyldihydrolipoyllysine => Succinyl-CoA + Enzyme N6-(dihydrolipoyl)lysine. Succinyl-CoA + Enzyme N6-(dihydrolipoyl)lysine <=> CoA + [Dihydrolipoyllysine-residue succinyltransferase] S-succinyldihydrolipoyllysine (R02570, EC 2.3.1.61). Catalysed by 2-oxoglutarate dehydrogenase E2 component (dihydrolipoamide succinyltransferase): odhB.

## Modules complete in this genome
- Glycine cleavage system (M00621)
- Pyruvate oxidation, pyruvate => acetyl-CoA (M00307)
- Lipoic acid biosynthesis, plants and bacteria, octanoyl-ACP => dihydrolipoyl-E2/H (M00881)
